Pathway: Base excision repair - Bacillus sp. SDLI1
KEGG pathway bacs03410
Organism: Bacillus sp. SDLI1 (Prokaryotes > Bacteria > Bacilli > Bacillus)
Genes are placed on KEGG's reference pathway by orthology. The organism may not use every step.
Class: Genetic Information Processing > Replication and repair

Base excision repair (BER) is the predominant DNA damage repair pathway for the processing of small base lesions, derived from oxidation and alkylation damages. BER is normally defined as DNA repair initiated by lesion-specific DNA glycosylases and completed by either of the two sub-pathways: short-patch BER where only one nucleotide is replaced and long-patch BER where 2-13 nucleotides are replaced. Each sub-pathway of BER relies on the formation of protein complexes that assemble at the site of the DNA lesion and facilitate repair in a coordinated fashion. This process of complex formation appears to provide an increase in specificity and efficiency to the BER pathway, thereby facilitating the maintenance of genome integrity by preventing the accumulation of highly toxic repair intermediates.

## Genes
  AUL54_19570: endonuclease III [K10773; EC 3.2.2.-, 4.2.99.18]
  AUL54_12120: uracil-DNA glycosylase [K03648; EC 3.2.2.27]
  AUL54_06300: A/G-specific adenine glycosylase [K03575; EC 3.2.2.31]
  AUL54_11805: 3-methyladenine DNA glycosylase [K03652; EC 3.2.2.21]
  AUL54_16715: 5-hydroxymethyluracil DNA glycosylase [K10563; EC 3.2.2.23, 4.2.99.18]
  AUL54_06760: DNA-3-methyladenine glycosylase [K01247; EC 3.2.2.21]
  AUL54_10870: exodeoxyribonuclease III [K01142; EC 3.1.11.2]
  AUL54_18140: endonuclease IV [K01151; EC 3.1.21.2]
  AUL54_16710: DNA polymerase I [K02335; EC 2.7.7.7]
  AUL54_17450: single-stranded-DNA-specific exonuclease RecJ [K07462; EC 3.1.-.-]
  AUL54_20310: single-stranded-DNA-specific exonuclease RecJ [K07462; EC 3.1.-.-]
  ligA (AUL54_07280): DNA ligase (NAD(+)) LigA [K01972; EC 6.5.1.2]
